1496.5998.PATRIC.KEGGprot.bhi (csbl/cdifficile_diet_interactions): Cysteine and methionine metabolism
Organism: an organism or community that the file does not name
26 reactions and 39 genes.
The model file names no subsystems; reactions are grouped by the subsystem or pathway that their identifiers have in BiGG, VMH, KEGG or MetaCyc, so a group may be only a fragment of its pathway.
Identifiers like cdf:CD630_26960 are KEGG genes, often of other species, which seem to stand in for this genome's matching genes.

1. L-Cystine L-Cysteine-Lyase (Deaminating), EC 4.4.1.1, 4.4.1.8
   L-Cystine + H2O <=> Thiocysteine + NH3 + Pyruvate  (cytosol)
   Genes: cdf:CD630_26960 or cdc:CD196_1806 or cdc:CD196_2330 or cdc:CD196_2817 or cdf:CD630_27330 or fpe:Ferpe_0257 or cdf:CD630_34410

2. 3-Mercaptopyruvate:cyanide sulfurtransferase, EC 2.8.1.2
   Mercaptopyruvate + Sulfite <=> Pyruvate + H2S2O3  (cytosol)
   Genes: cdf:CD630_15350

3. Beta-cystathionase, EC 4.4.1.8
   (2R)-2-azaniumyl-4-{[(2R)-2-azaniumyl-2-carboxylatoethyl]sulfanyl}butanoate + H2O => NH3 + Pyruvate + Homocysteine  (cytosol)
   Genes: cdf:CD630_26960 or cdc:CD196_1806 or cdc:CD196_2330 or cdc:CD196_2817 or cdf:CD630_27330 or fpe:Ferpe_0257 or cdf:CD630_34410

4. 5-Methyltetrahydrofolate:L-homocysteine S-methyltransferase, EC 2.1.1.13
   Homocysteine + 5-Methyltetrahydrofolate <=> L-Methionine + Tetrahydrofolate  (cytosol)
   Genes: cdf:CD630_35960 or eel:EUBELI_01383

5. 2-keto-4-methylthiobutyrate transamination, EC 2.6.1.5, 2.6.1.57
   4-methylthio 2-oxobutyrate + L-Glutamate <=> 2-Oxoglutarate + L-Methionine  (cytosol)
   Genes: cdf:CD630_23820 or mdv:C5Q96_00430

6. L-Cysteate:2-oxoglutarate aminotransferase, EC 2.6.1.1
   L-Cysteate + 2-Oxoglutarate <=> 3-Sulfopyruvate + L-Glutamate  (cytosol)
   Genes: pdc:CDIF630_03092 or cdf:CD630_13390 or cdf:CD630_01070

7. 3-Sulfino-L-Alanine:2-Oxoglutarate Aminotransferase, EC 2.6.1.1
   3-Sulfinoalanine + 2-Oxoglutarate <=> 3-Sulfinopyruvate + L-Glutamate  (cytosol)
   Genes: pdc:CDIF630_03092 or cdf:CD630_13390 or cdf:CD630_01070

8. Methionine Adenosyltransferase, EC 2.5.1.6
   H2O + ATP + L-Methionine => Phosphate + PPi + S-Adenosyl-L-methionine + H+  (cytosol)
   Genes: cdf:CD630_01300

9. Adenosylmethionine Decarboxylase, EC 4.1.1.50
   S-Adenosyl-L-methionine + H+ => S-Adenosylmethioninamine + CO2  (cytosol)
   Genes: cdf:CD630_08890

10. Putrescine Aminopropyltransferase, EC 2.5.1.16
   Putrescine + S-Adenosylmethioninamine <=> Spermidine + H+ + 5-Methylthioadenosine  (cytosol)
   Genes: cdf:CD630_08900

11. S-Adenosylmethioninamine:Spermidine 3-Aminopropyltransferase, EC 2.5.1.16, 2.5.1.22
   Spermine + H+ + 5-Methylthioadenosine <=> Spermidine + S-Adenosylmethioninamine  (cytosol)
   Genes: cdf:CD630_08900

12. 5'-methylthioadenosine nucleosidase, EC 3.2.2.16, 3.2.2.9
   H2O + 5-Methylthioadenosine <=> 5-Methylthio-D-ribose + Adenine  (cytosol)
   Genes: cdf:CD630_26110

13. S-Adenosyl-L-homocysteine homocysteinylribohydrolase, EC 3.2.2.9
   H2O + S-Adenosyl-homocysteine <=> S-Ribosylhomocysteine + Adenine  (cytosol)
   Genes: cdf:CD630_26110

14. S-(5-deoxy-D-ribos-5-yl)-L-homocysteine homocysteine-lyase[(4S)-4,5-dihydroxypentan-2,3-dione-forming], EC 4.4.1.21
   S-Ribosylhomocysteine => N-(3-Oxododecanoyl)homoserine lactone + Homocysteine  (cytosol)
   Genes: cdf:CD630_35980

15. ADENOSYLHOMOCYSTEINASE-RXN, EC 3.3.1.1
   H2O + S-Adenosyl-homocysteine <=> Homocysteine + Adenosine  (cytosol)
   Genes: prg:RB151_009590

16. DNA (cytosine-5-)-methyltransferase, EC 2.1.1.37
   DNA cytosine + S-Adenosyl-L-methionine <=> DNA 5-methylcytosine + S-Adenosyl-homocysteine + H+  (cytosol)
   Genes: rhey:FEE42_12115 or dsw:QR90_05065 or rto:RTO_14860 or kan:IMCC3317_00230

17. L-Methionine methanethiol-lyase (deaminating), EC 4.4.1.11
   H2O + L-Methionine => 2-Oxobutyrate + MTTL + NH3  (cytosol)
   Genes: cbi:CLJ_B0032 or tab:CIG75_15095 or cdf:CD630_35770

18. Serine Acetyltransferase, EC 2.3.1.30
   Acetyl-CoA + L-Serine <=> CoA + O-Acetyl-L-serine  (cytosol)
   Genes: cdf:CD630_15950 or bsym:CIT39_05030

19. Cysteine Synthase, EC 2.5.1.47, 2.5.1.65
   H2S + O-Acetyl-L-serine => Acetate + L-Cysteine  (cytosol)
   Genes: cdf:CD630_16650 or cdf:CD630_15940 or pfla:Pflav_073950

20. L-Cysteine Hydrogen-Sulfide-Lyase (Deaminating; Pyruvate-Forming), EC 4.1.99.1, 4.4.1.1, 4.4.1.28
   L-Cysteine + H2O => Pyruvate + H2S + NH3 + H+  (cytosol)
   Genes: cdf:CD630_26960 or cdc:CD196_1806 or cdc:CD196_2330 or cdc:CD196_2817 or cdf:CD630_27330 or mvu:Metvu_0638 or fpe:Ferpe_0257 or cdf:CD630_34410

21. O-Acetyl-L-Homoserine:Hydrogen Sulfide S-(3-Amino-3-Carboxypropyl)Transferase, EC 2.5.1.49, 4.2.99.10
   H2S + O-Acetyl-L-homoserine => Acetate + Homocysteine  (cytosol)
   Genes: cdf:CD630_18250

22. Homoserine O-Succinyltransferase, EC 2.3.1.46
   Succinyl-CoA + L-Homoserine => O-Succinyl-L-homoserine + CoA  (cytosol)
   Genes: cdf:CD630_18260

23. Acetyl-CoA:L-homoserine O-acetyltransferase, EC 2.3.1.31
   Acetyl-CoA + L-Homoserine => O-Acetyl-L-homoserine + CoA  (cytosol)
   Genes: cdf:CD630_18260

24. 3-Mercaptolactate:NAD+ oxidoreductase, EC 1.1.1.27
   3-Mercaptolactate + NAD <=> NADH + H+ + Mercaptopyruvate  (cytosol)
   Genes: cdf:CD630_21640

25. L-Serine hydro-lyase (deaminating), EC 4.3.1.17
   L-Serine <=> Dehydroalanine + H2O  (cytosol)
   Genes: cdf:CD630_32220

26. 3-Sulfino-L-alanine 4-carboxy-lyase, EC 4.1.1.12
   3-Sulfinoalanine + H+ <=> Sulfur dioxide + L-Alanine  (cytosol)
   Genes: cdf:CD630_25150